One subsystem of GCA_051201525.1 (dienerlab/2026_strain_course), a genome-scale metabolic model of an organism or community that the file does not name: 17 reactions and 2 genes.

1. ATP:2'-deoxy-5-hydroxymethylcytidine-5'-diphosphate phosphotransferase, EC 2.7.4.6
   ATP + 2'-Deoxy-5-hydroxymethylcytidine-5'-diphosphate ⇌ ADP + 2'-Deoxy-5-hydroxymethylcytidine-5'-triphosphate  (cytosol)
   KEGG R00139; MetaNetX MNXR106405

2. ATP:UDP phosphotransferase, EC 2.7.4.6
   ATP + UDP ⇌ ADP + UTP  (cytosol)
   KEGG R00156; MetaNetX MNXR101935

3. ATP:GDP phosphotransferase, EC 2.7.4.6
   ATP + GDP ⇌ ADP + GTP  (cytosol)
   KEGG R00330; MetaNetX MNXR96119

4. ATP:nucleoside-diphosphate phosphotransferase, EC 2.7.4.6
   ATP + NDP ⇌ ADP + NTP  (cytosol)
   KEGG R00331; MetaNetX MNXR106478

5. ATP:CDP phosphotransferase, EC 2.7.4.6
   ATP + CDP ⇌ ADP + CTP  (cytosol)
   KEGG R00570; MetaNetX MNXR101936

6. ATP:IDP phosphotransferase, EC 2.7.4.6
   ATP + IDP ⇌ ADP + ITP  (cytosol)
   KEGG R00722; MetaNetX MNXR101941

7. ATP:dTDP phosphotransferase, EC 2.7.4.6
   ATP + dTDP ⇌ ADP + TTP  (cytosol)
   KEGG R02093; MetaNetX MNXR101937

8. ATP:dIDP phosphotransferase, EC 2.7.4.6
   ATP + dIDP ⇌ ADP + dITP  (cytosol)
   KEGG R03530; MetaNetX MNXR101934

9. ATP:dADP phosphotransferase, EC 2.7.4.6
   ATP + dADP ⇌ ADP + dATP  (cytosol)
   KEGG R01137; MetaNetX MNXR101940

10. ATP:dGDP phosphotransferase, EC 2.7.4.6
   ATP + dGDP ⇌ ADP + dGTP  (cytosol)
   KEGG R01857; MetaNetX MNXR96118

11. ATP:dCDP phosphotransferase, EC 2.7.4.6
   ATP + dCDP ⇌ ADP + dCTP  (cytosol)
   KEGG R02326; MetaNetX MNXR101939

12. ATP:dUDP phosphotransferase, EC 2.7.4.6
   ATP + dUDP ⇌ ADP + dUTP  (cytosol)
   KEGG R02331; MetaNetX MNXR101938

13. 2'-Deoxyadenosine 5'-diphosphate:oxidized-thioredoxin 2'-oxidoreductase, EC 1.17.4.1
   ADP + trdrd → H2O + dADP + trdox  (cytosol)
   Genes: CP170812_1_1000 and CP170812_1_999
   KEGG R02017; MetaNetX MNXR104060

14. 2'-Deoxyribonucleoside diphosphate:oxidized-thioredoxin 2'-oxidoreductase, EC 1.17.4.1
   H2O + trdox + 2'-Deoxyribonucleoside diphosphate ⇌ trdrd + Ribonucleoside diphosphate  (cytosol)
   Genes: CP170812_1_1000 and CP170812_1_999
   KEGG R04294; MetaNetX MNXR108790

15. 2'-Deoxyguanosine 5'-diphosphate:oxidized-thioredoxin 2'-oxidoreductase, EC 1.17.4.1
   GDP + trdrd → H2O + dGDP + trdox  (cytosol)
   Genes: CP170812_1_1000 and CP170812_1_999
   KEGG R02019; MetaNetX MNXR104062

16. 2'-Deoxyuridine 5'-diphosphate:oxidized-thioredoxin 2'-oxidoreductase, EC 1.17.4.1
   UDP + trdrd → H2O + dUDP + trdox  (cytosol)
   Genes: CP170812_1_1000 and CP170812_1_999
   KEGG R02018; MetaNetX MNXR104066

17. 2'-Deoxycytidine diphosphate:oxidized-thioredoxin 2'-oxidoreductase, EC 1.17.4.1
   CDP + trdrd → H2O + dCDP + trdox  (cytosol)
   Genes: CP170812_1_1000 and CP170812_1_999
   KEGG R02024; MetaNetX MNXR104064

Subsystem: guanosine deoxyribonucleotides de novo biosynthesis I